SRR9220250.asm1 (Gibbons-Lab/2021_microbiome_course_data): Cofactor and Prosthetic Group Biosynthesis
Organism: an organism or community that the file does not name
102 reactions and 69 genes.
The model file names no subsystems; reactions are grouped by the subsystem or pathway that their identifiers have in BiGG, VMH, KEGG or MetaCyc, so a group may be only a fragment of its pathway.

1. 4-amino-4-deoxychorismate synthase, EC 2.6.1.85
   Chorismate + L-Glutamine → 4-amino-4-deoxychorismate + L-Glutamate  (cytosol)
   Genes: k141_10_15 or k141_38_20 or (k141_10_15 and k141_38_20)
   Rhea 11672, 11673; KEGG R01716; MetaNetX MNXR95440

2. 4-aminobenzoate synthase, EC 4.1.3.38
   4-amino-4-deoxychorismate → 4-Aminobenzoate + H+ + Pyruvate  (cytosol)
   Genes: k141_38_20
   Rhea 16201, 16202; KEGG R05553; MetaNetX MNXR95436

3. Dihydropteroate synthase, EC 2.5.1.15
   4-Aminobenzoate + 6-hydroxymethyl-dihydropterin pyrophosphate → Dihydropteroate + Diphosphate  (cytosol)
   Genes: k141_68_3
   Rhea 19949, 19950; KEGG R03067; MetaNetX MNXR140085

4. Dihydrofolate synthase, EC 6.3.2.12, 6.3.2.17
   ATP + Dihydropteroate + L-Glutamate → ADP + 7,8-Dihydrofolate + H+ + Phosphate  (cytosol)
   Genes: k141_81_34
   Rhea 23584, 23585; KEGG R02237; MetaNetX MNXR140043

5. Dihydrofolate reductase, EC 1.5.1.3
   7,8-Dihydrofolate + H+ + Nicotinamide adenine dinucleotide phosphate - reduced ⇌ Nicotinamide adenine dinucleotide phosphate + 5,6,7,8-Tetrahydrofolate  (cytosol)
   Genes: k141_24_62 or k141_24_63 or k141_68_3
   Rhea 15009, 15010; KEGG R00939; MetaNetX MNXR97401

6. 1-deoxy-D-xylulose 5-phosphate synthase, EC 2.2.1.7
   Glyceraldehyde 3-phosphate + H+ + Pyruvate → CO2 + 1-deoxy-D-xylulose 5-phosphate  (cytosol)
   Genes: k141_90_139
   Rhea 12605, 12606; KEGG R05636; MetaNetX MNXR97831

7. 1-deoxy-D-xylulose reductoisomerase, EC 1.1.1.267
   1-deoxy-D-xylulose 5-phosphate + H+ + Nicotinamide adenine dinucleotide phosphate - reduced → 2-C-methyl-D-erythritol 4-phosphate + Nicotinamide adenine dinucleotide phosphate  (cytosol)
   Genes: k141_73_33
   Rhea 13717, 13718; KEGG R05688; MetaNetX MNXR97830

8. 2-C-methyl-D-erythritol 4-phosphate cytidylyltransferase, EC 2.7.7.60
   2-C-methyl-D-erythritol 4-phosphate + CTP + H+ → 4-(cytidine 5'-diphospho)-2-C-methyl-D-erythritol + Diphosphate  (cytosol)
   Genes: k141_50_103
   Rhea 13429, 13430; KEGG R05633; MetaNetX MNXR96807

9. 4-(cytidine 5'-diphospho)-2-C-methyl-D-erythritol kinase, EC 2.7.1.148
   4-(cytidine 5'-diphospho)-2-C-methyl-D-erythritol + ATP → 2-phospho-4-(cytidine 5'-diphospho)-2-C-methyl-D-erythritol + ADP + H+  (cytosol)
   Genes: k141_87_17
   Rhea 18437, 18438; KEGG R05634; MetaNetX MNXR96558

10. 2-C-methyl-D-erythritol 2,4-cyclodiphosphate synthase, EC 4.6.1.12
   2-phospho-4-(cytidine 5'-diphospho)-2-C-methyl-D-erythritol → 2-C-methyl-D-erythritol 2,4-cyclodiphosphate + CMP  (cytosol)
   Genes: k141_90_2
   Rhea 23864, 23865; KEGG R05637; MetaNetX MNXR101424

11. 2C-methyl-D-erythritol 2,4 cyclodiphosphate dehydratase
   2-C-methyl-D-erythritol 2,4-cyclodiphosphate + Nicotinamide adenine dinucleotide - reduced → 1-hydroxy-2-methyl-2-(E)-butenyl 4-diphosphate + H2O + Nicotinamide adenine dinucleotide  (cytosol)
   Genes: k141_73_32
   MetaNetX MNXR101448

12. 1-hydroxy-2-methyl-2-(E)-butenyl 4-diphosphate reductase (dmpp), EC 1.17.1.2
   1-hydroxy-2-methyl-2-(E)-butenyl 4-diphosphate + H+ + Nicotinamide adenine dinucleotide - reduced → Dimethylallyl diphosphate + H2O + Nicotinamide adenine dinucleotide  (cytosol)
   Genes: k141_47_7 or k141_81_26
   MetaNetX MNXR97524

13. Dimethylallyltranstransferase, EC 2.5.1.1
   Dimethylallyl diphosphate + Isopentenyl diphosphate → Geranyl diphosphate + Diphosphate  (cytosol)
   Genes: k141_22_20
   Rhea 22408, 22409; KEGG R01658; MetaNetX MNXR97512

14. Geranyltranstransferase, EC 2.5.1.10
   Geranyl diphosphate + Isopentenyl diphosphate → Farnesyl diphosphate + Diphosphate  (cytosol)
   Genes: k141_22_20 or k141_73_29
   Rhea 19361, 19362; KEGG R02003; MetaNetX MNXR99634

15. Octaprenyl pyrophosphate synthase, EC 2.5.1.90
   Farnesyl diphosphate + 5 Isopentenyl diphosphate → All-trans-Octaprenyl diphosphate + 5 Diphosphate  (cytosol)
   Genes: k141_22_20
   Rhea 27798, 27799; KEGG R09248; MetaNetX MNXR102153

16. 1,4-dihydroxy-2-naphthoate octaprenyltransferase
   1,4-Dihydroxy-2-naphthoate + All-trans-Octaprenyl diphosphate → 2-Demethylmenaquinone 8 + CO2 + H+ + Diphosphate  (cytosol)
   Genes: k141_24_51
   MetaNetX MNXR97406

17. S-adenosylmethione:2-demethylmenaquinone methyltransferase
   2-Demethylmenaquinone 8 + S-Adenosyl-L-methionine → S-Adenosyl-L-homocysteine + H+ + Menaquinone 8  (cytosol)
   MetaNetX MNXR95823

18. L-aspartate oxidase
   L-Aspartate + Menaquinone 8 → H+ + Iminoaspartate + Menaquinol 8  (cytosol)
   Genes: k141_81_11
   Rhea 29191, 29192; MetaNetX MNXR96092

19. Quinolinate synthase, EC 2.5.1.72
   Dihydroxyacetone phosphate + Iminoaspartate → 2 H2O + Phosphate + Quinolinate  (cytosol)
   Genes: k141_81_12
   Rhea 25888, 25889; KEGG R04292; MetaNetX MNXR103400

20. Nicotinate-nucleotide diphosphorylase (carboxylating), EC 2.4.2.19
   2 H+ + 5-Phospho-alpha-D-ribose 1-diphosphate + Quinolinate → CO2 + Nicotinate D-ribonucleotide + Diphosphate  (cytosol)
   Genes: k141_81_10
   Rhea 12733, 12734; KEGG R03348; MetaNetX MNXR101980

21. 1,4-dihydroxy-2-naphthoate octaprenyltransferase, EC 2.5.1.74
   1,4-Dihydroxy-2-naphthoate + H+ + All-trans-Octaprenyl diphosphate → 2-Demethylmenaquinol 8 + CO2 + Diphosphate  (cytosol)
   Genes: k141_24_51
   Rhea 30099, 30100; MetaNetX MNXR97408

22. Hydroxybenzoate octaprenyltransferase, EC 2.5.1.39
   4-Hydroxybenzoate + All-trans-Octaprenyl diphosphate → 3-Octaprenyl-4-hydroxybenzoate + Diphosphate  (cytosol)
   Rhea 27782, 27783; KEGG R05615; MetaNetX MNXR100566

23. Octaprenyl-hydroxybenzoate decarboxylase, EC 4.1.1.98
   3-Octaprenyl-4-hydroxybenzoate + H+ → 2-Octaprenylphenol + CO2  (cytosol)
   Rhea 27778, 27779; KEGG R04986; MetaNetX MNXR102201

24. 2-Octaprenylphenol hydroxylase
   2-Octaprenylphenol + 0.5 O2 → 2-Octaprenyl-6-hydroxyphenol  (cytosol)
   Genes: k141_60_9
   MetaNetX MNXR102203

25. Undecaprenyl diphosphate synthase, EC 2.5.1.31
   Farnesyl diphosphate + 8 Isopentenyl diphosphate + H+ → 8 Diphosphate + Undecaprenyl diphosphate  (cytosol)
   Genes: k141_73_29
   MetaNetX MNXR105043

26. 1-hydroxy-2-methyl-2-(E)-butenyl 4-diphosphate reductase (ipdp), EC 1.17.1.2
   1-hydroxy-2-methyl-2-(E)-butenyl 4-diphosphate + H+ + Nicotinamide adenine dinucleotide - reduced → H2O + Isopentenyl diphosphate + Nicotinamide adenine dinucleotide  (cytosol)
   Genes: k141_47_7 or k141_81_26
   MetaNetX MNXR100874

27. Thiazole phosphate synthesis
   ATP + L-Cysteine + 1-deoxy-D-xylulose 5-phosphate + L-Tyrosine → 4-Hydroxy-benzyl alcohol + 4-Methyl-5-(2-phosphoethyl)-thiazole + L-Alanine + AMP + CO2 + H2O + H+ + Diphosphate  (cytosol)
   Genes: k141_81_9 or k141_90_61 or k141_90_62 or (k141_81_9 and k141_90_61) or (k141_81_9 and k141_90_62) or (k141_90_61 and k141_90_62) or (k141_81_9 and k141_90_61 and k141_90_62)
   MetaNetX MNXR104858

28. Thiamine-phosphate diphosphorylase, EC 2.5.1.3
   2-Methyl-4-amino-5-hydroxymethylpyrimidine diphosphate + 4-Methyl-5-(2-phosphoethyl)-thiazole + H+ → Diphosphate + Thiamin monophosphate  (cytosol)
   Genes: k141_73_16 or k141_73_18
   Rhea 22328, 22329; KEGG R03223; MetaNetX MNXR104908

29. Thiamine-phosphate kinase, EC 2.7.4.16
   ATP + Thiamin monophosphate → ADP + Thiamine diphosphate  (cytosol)
   Rhea 15913, 15914; KEGG R00617; MetaNetX MNXR104907

30. Thiamin pyrophosphatase, EC 3.6.1.-, 3.6.1.15
   H2O + Thiamine diphosphate → H+ + Phosphate + Thiamin monophosphate  (cytosol)
   Genes: k141_80_55
   Rhea 27998, 27999; KEGG R00615; MetaNetX MNXR104756

31. Alanine transaminase
   L-Alanine + Pyridoxal 5'-phosphate → Pyridoxamine 5'-phosphate + Pyruvate  (cytosol)
   Genes: k141_90_37
   Rhea 30023, 30024; MetaNetX MNXR95699

32. Hypothetical enyme, EC 3.1.3.74
   H2O + Pyridoxamine 5'-phosphate → Phosphate + Pyridoxamine  (cytosol)
   Rhea 25135, 25136; KEGG R02494; MetaNetX MNXR100763

33. Pyridoxamine kinase, EC 2.7.1.35
   ATP + Pyridoxamine → ADP + H+ + Pyridoxamine 5'-phosphate  (cytosol)
   Genes: k141_46_32
   Rhea 25104, 25105; KEGG R02493; MetaNetX MNXR103357

34. Glutamyl-tRNA synthetase, EC 6.1.1.17, 6.1.1.24
   ATP + L-Glutamate + TRNA (Glu) → AMP + L-Glutamyl-tRNA(Glu) + Diphosphate  (cytosol)
   Genes: k141_60_41
   KEGG R05578; MetaNetX MNXR100295

35. Glutamyl-tRNA reductase, EC 1.2.1.70
   L-Glutamyl-tRNA(Glu) + H+ + Nicotinamide adenine dinucleotide phosphate - reduced → L-Glutamate 1-semialdehyde + Nicotinamide adenine dinucleotide phosphate + TRNA (Glu)  (cytosol)
   KEGG R04109; MetaNetX MNXR100294

36. Glutamate-1-semialdehyde aminotransferase, EC 5.4.3.8
   L-Glutamate 1-semialdehyde ⇌ 5-Amino-4-oxopentanoate  (cytosol)
   Genes: k141_89_15
   Rhea 14265, 14266; KEGG R02272; MetaNetX MNXR99850

37. Porphobilinogen synthase, EC 4.2.1.24
   2 5-Amino-4-oxopentanoate → 2 H2O + H+ + Porphobilinogen  (cytosol)
   Rhea 24064, 24065; KEGG R00036; MetaNetX MNXR103095

38. Pyridoxal 5-phosphate synthase, EC 4.3.3.6
   Glyceraldehyde 3-phosphate + L-Glutamine + D-Ribulose 5-phosphate ⇌ L-Glutamate + 3 H2O + H+ + Phosphate + Pyridoxal 5'-phosphate  (cytosol)
   Genes: k141_90_152 or (k141_90_151 and k141_90_152)
   KEGG R07456; MetaNetX MNXR103369

39. D-alanine transaminase
   D-Alanine + Pyridoxal 5'-phosphate → Pyridoxamine 5'-phosphate + Pyruvate  (cytosol)
   Genes: k141_90_37
   Rhea 28562, 28563; KEGG R01147; MetaNetX MNXR95697

40. 4-amino-2-methyl-5-phosphomethylpyrimidine synthetase
   5-amino-1-(5-phospho-D-ribosyl)imidazole + H2O + Nicotinamide adenine dinucleotide → 4-Amino-2-methyl-5-phosphomethylpyrimidine + 2 Formate + 3 H+ + Nicotinamide adenine dinucleotide - reduced  (cytosol)
   Genes: k141_73_16
   MetaNetX MNXR142626

41. Phosphomethylpyrimidine kinase, EC 2.7.4.7
   4-Amino-2-methyl-5-phosphomethylpyrimidine + ATP → 2-Methyl-4-amino-5-hydroxymethylpyrimidine diphosphate + ADP  (cytosol)
   Genes: k141_46_32 or k141_73_18
   MetaNetX MNXR143305

42. 5-amino-6-(5-phosphoribosylamino)uracil reductase, EC 1.1.1.193
   5-Amino-6-(5'-phosphoribosylamino)uracil + H+ + Nicotinamide adenine dinucleotide phosphate - reduced → 5-Amino-6-(5'-phosphoribitylamino)uracil + Nicotinamide adenine dinucleotide phosphate  (cytosol)
   Genes: k141_82_18
   Rhea 17845, 17846; KEGG R03458; MetaNetX MNXR95898

43. Pyrimidine phosphatase, EC 3.1.3.-, 3.1.3.104
   5-Amino-6-(5'-phosphoribitylamino)uracil + H2O → 4-(1-D-Ribitylamino)-5-aminouracil + Phosphate  (cytosol)
   Rhea 25197, 25198; KEGG R07280; MetaNetX MNXR96145

44. Riboflavin synthase, EC 2.5.1.78, 2.5.1.9
   4-(1-D-Ribitylamino)-5-aminouracil + 3,4-dihydroxy-2-butanone 4-phosphate → 6,7-Dimethyl-8-(1-D-ribityl)lumazine + 2 H2O + Phosphate  (cytosol)
   KEGG R04457; MetaNetX MNXR97501

45. Riboflavin synthase, EC 2.5.1.9
   2 6,7-Dimethyl-8-(1-D-ribityl)lumazine → 4-(1-D-Ribitylamino)-5-aminouracil + Riboflavin C17H20N4O6  (cytosol)
   Rhea 20772, 20773; KEGG R00066; MetaNetX MNXR103430

46. Riboflavin kinase, EC 2.7.1.26
   ATP + Riboflavin C17H20N4O6 → ADP + FMN C17H19N4O9P + H+  (cytosol)
   Genes: k141_24_18
   Rhea 14357, 14358; KEGG R00549; MetaNetX MNXR103429

47. FMN adenylyltransferase, EC 2.7.7.2
   ATP + FMN C17H19N4O9P + H+ → Flavin adenine dinucleotide oxidized + Diphosphate  (cytosol)
   Genes: k141_24_18
   Rhea 17237, 17238; KEGG R00161; MetaNetX MNXR95501

48. L-aspartate oxidase
   L-Aspartate + Ubiquinone-8 → H+ + Iminoaspartate + Ubiquinol-8  (cytosol)
   Genes: k141_81_11
   Rhea 28683, 28684; MetaNetX MNXR96091

49. L-aspartate oxidase, EC 1.5.99
   L-Aspartate + Fumarate → H+ + Iminoaspartate + Succinate  (cytosol)
   Genes: k141_81_11
   Rhea 30043, 30044; MetaNetX MNXR96093

50. L-aspartate oxidase, EC 1.4.3.16
   L-Aspartate + O2 → Hydrogen peroxide + H+ + Iminoaspartate  (cytosol)
   Genes: k141_81_11
   Rhea 25876, 25877; KEGG R00481; MetaNetX MNXR96094

51. 3,4-Dihydroxy-2-butanone-4-phosphate synthase, EC 4.1.99.12
   D-Ribulose 5-phosphate → 3,4-dihydroxy-2-butanone 4-phosphate + Formate  (cytosol)
   KEGG R07281; MetaNetX MNXR97178

52. 1-Deoxy-D-xylulose kinase, EC 2.7.1
   ATP + 1-deoxy-D-xylulose → ADP + 1-deoxy-D-xylulose 5-phosphate + H+  (cytosol)
   Genes: k141_68_37
   Rhea 27990, 27991; MetaNetX MNXR97832

53. Erythrose 4-phosphate dehydrogenase, EC 1.2.1.72
   D-Erythrose 4-phosphate + H2O + Nicotinamide adenine dinucleotide ⇌ 4-Phospho-D-erythronate + 2 H+ + Nicotinamide adenine dinucleotide - reduced  (cytosol)
   Genes: k141_81_24
   Rhea 12056, 12057; KEGG R01825; MetaNetX MNXR97842

54. Erythronate 4-phosphate (4per) dehydrogenase, EC 1.1.1.290
   4-Phospho-D-erythronate + Nicotinamide adenine dinucleotide ⇌ H+ + Nicotinamide adenine dinucleotide - reduced + 2-Oxo-3-hydroxy-4-phosphobutanoate  (cytosol)
   Genes: k141_1_29
   Rhea 18829, 18830; KEGG R04210; MetaNetX MNXR102495

55. R01195
   Reduced ferredoxin + H+ + Nicotinamide adenine dinucleotide phosphate → Oxidized ferredoxin + Nicotinamide adenine dinucleotide phosphate - reduced  (cytosol)
   Genes: k141_33_9

56. GDP diphosphokinase, EC 2.7.6.5
   ATP + GDP → AMP + H+ + Guanosine 3',5'-bis(diphosphate)  (cytosol)
   Genes: k141_22_40 or k141_22_6
   Rhea 28098, 28099; MetaNetX MNXR100088

57. Guanosine-3',5'-bis(diphosphate) 3'-diphosphatase, EC 3.1.7.2
   H2O + Guanosine 3',5'-bis(diphosphate) → GDP + Diphosphate  (cytosol)
   Genes: k141_22_40 or k141_22_6
   Rhea 14253, 14254; KEGG R00336; MetaNetX MNXR103109

58. Glutathione oxidoreductase, EC 1.8.1.7
   Oxidized glutathione + H+ + Nicotinamide adenine dinucleotide phosphate - reduced ⇌ 2 Reduced glutathione + Nicotinamide adenine dinucleotide phosphate  (cytosol)
   Genes: k141_24_25
   Rhea 11740, 11741; KEGG R00115; MetaNetX MNXR100098

59. Glutathione hydralase (periplasmic), EC 3.4.19.13
   Reduced glutathione + H2O → Cys Gly + L-Glutamate  (periplasm)
   Rhea 28807, 28808; KEGG R00494; MetaNetX MNXR100136

60. GTP cyclohydrolase I, EC 3.5.4.16
   GTP + H2O → 2-Amino-4-hydroxy-6-(erythro-1,2,3-trihydroxypropyl)dihydropteridine triphosphate + Formate + H+  (cytosol)
   Genes: k141_68_2
   Rhea 17473, 17474; KEGG R00424; MetaNetX MNXR100453

61. Dihydroneopterin triphosphate pyrophosphatase, EC 3.6.1.67
   2-Amino-4-hydroxy-6-(erythro-1,2,3-trihydroxypropyl)dihydropteridine triphosphate + H2O → Dihydroneopterin monophosphate + H+ + Diphosphate  (cytosol)
   Genes: k141_50_12 or k141_84_1 or k141_90_160
   Rhea 25302, 25303; KEGG R04638; MetaNetX MNXR97680

62. Dihydroneopterin monophosphate dephosphorylase, EC 3.6.1.-
   Dihydroneopterin monophosphate + H2O → Dihydroneopterin + Phosphate  (cytosol)
   Genes: k141_50_12 or k141_84_1 or k141_90_160
   Rhea 25306, 25307; KEGG R04621; MetaNetX MNXR126238

63. Dihydroneopterin aldolase reversible, EC 4.1.2.25
   Dihydroneopterin ⇌ 6-hydroxymethyl dihydropterin + Glycolaldehyde  (cytosol)
   Genes: k141_68_4
   Rhea 10540, 10541; KEGG R03504; MetaNetX MNXR125603

64. 6-hydroxymethyl-dihydropterin pyrophosphokinase, EC 2.7.6.3
   6-hydroxymethyl dihydropterin + ATP → 6-hydroxymethyl-dihydropterin pyrophosphate + AMP + H+  (cytosol)
   Genes: k141_68_4
   Rhea 11412, 11413; KEGG R03503; MetaNetX MNXR100694

65. GTP diphosphokinase, EC 2.7.6.5
   ATP + GTP → AMP + Guanosine 3'-diphosphate 5'-triphosphate + H+  (cytosol)
   Genes: k141_22_40 or k141_22_6
   Rhea 22088, 22089; KEGG R00429; MetaNetX MNXR100457

66. Guanosine 3'-diphosphate 5'-triphosphate 3'-diphosphatase, EC 3.1.7.2
   Guanosine 3'-diphosphate 5'-triphosphate + H2O → GTP + Diphosphate  (cytosol)
   Genes: k141_22_6
   Rhea 33055, 33056; MetaNetX MNXR100094

67. Guanosine-5'-triphosphate,3'-diphosphate diphosphatase, EC 3.6.1.11, 3.6.1.40
   Guanosine 3'-diphosphate 5'-triphosphate + H2O → H+ + Phosphate + Guanosine 3',5'-bis(diphosphate)  (cytosol)
   Genes: k141_26_19 or k141_90_24
   Rhea 13073, 13074; KEGG R03409; MetaNetX MNXR100099

68. Hydroxyethylthiazole kinase, EC 2.7.1.50
   4-Methyl-5-(2-hydroxyethyl)-thiazole + ATP → 4-Methyl-5-(2-phosphoethyl)-thiazole + ADP + H+  (cytosol)
   Genes: k141_73_15
   Rhea 24212, 24213; KEGG R04448; MetaNetX MNXR100611

69. Hydroxymethylpyrimidine kinase (ATP), EC 2.7.1.49
   4-Amino-5-hydroxymethyl-2-methylpyrimidine + ATP → 4-Amino-2-methyl-5-phosphomethylpyrimidine + ADP + H+  (cytosol)
   Genes: k141_73_18
   MetaNetX MNXR143164

70. Isochorismate synthase, EC 5.4.4.2
   Chorismate ⇌ Isochorismate  (cytosol)
   Rhea 18985, 18986; KEGG R01717; MetaNetX MNXR100784

71. Lipoyl-adenylate protein ligase
   Lipoyl-AMP → AMP + Lipoate (protein bound)  (cytosol)
   Genes: k141_83_49
   MetaNetX MNXR101080

72. L threonine kinase, EC 2.7.1.177
   ATP + L-Threonine → ADP + H+ + L-Threonine O-3-phosphate  (cytosol)
   Genes: k141_30_60 or k141_38_19
   Rhea 33707, 33708; KEGG R06531; MetaNetX MNXR101251

73. NAD diphosphatase, EC 3.6.1.22, 3.6.1.9
   H2O + Nicotinamide adenine dinucleotide → AMP + 2 H+ + NMN  (cytosol)
   Genes: k141_73_79 or k141_83_54
   Rhea 11800, 11801; KEGG R00103; MetaNetX MNXR101861

74. Nicotinamide-nucleotide adenylyltransferase, EC 2.7.7.1, 2.7.7.18
   ATP + H+ + NMN → Nicotinamide adenine dinucleotide + Diphosphate  (cytosol)
   Genes: k141_90_34
   Rhea 21360, 21361; KEGG R00137; MetaNetX MNXR95841

75. NAD kinase, EC 2.7.1.23
   ATP + Nicotinamide adenine dinucleotide → ADP + H+ + Nicotinamide adenine dinucleotide phosphate  (cytosol)
   Genes: k141_90_49
   Rhea 18629, 18630; KEGG R00104; MetaNetX MNXR101882

76. NAD nucleosidase, EC 3.2.2.5, 3.2.2.6, 3.5.1.-
   H2O + Nicotinamide adenine dinucleotide → ADPribose + H+ + Nicotinamide  (cytosol)
   Rhea 16301, 16302; KEGG R00102; MetaNetX MNXR101888

77. NAD synthase (nh3), EC 6.3.1.5, 6.3.5.1
   ATP + Deamino-NAD+ + Ammonium → AMP + H+ + Nicotinamide adenine dinucleotide + Diphosphate  (cytosol)
   Genes: k141_46_12
   Rhea 21188, 21189; KEGG R00189; MetaNetX MNXR101897

78. Nicotinic acid mononucleotide pyrophosphorylase, EC 6.3.4.21
   ATP + H2O + Nicotinate + 5-Phospho-alpha-D-ribose 1-diphosphate → ADP + Nicotinate D-ribonucleotide + Phosphate + Diphosphate  (cytosol)
   Genes: k141_80_57
   Rhea 36163, 36164; KEGG R01724; MetaNetX MNXR101909

79. PDBL_3
   Dihydroxyacetone phosphate + L-Glutamine + D-Ribulose 5-phosphate → L-Glutamate + 3 H2O + H+ + Phosphate + Pyridoxal 5'-phosphate  (cytosol)
   Genes: k141_90_151 and k141_90_152

80. PDBL_4
   Dihydroxyacetone phosphate + L-Glutamine + Alpha-D-Ribose 5-phosphate → L-Glutamate + 3 H2O + H+ + Phosphate + Pyridoxal 5'-phosphate  (cytosol)
   Genes: k141_90_151 and k141_90_152

81. Phosphopantothenoylcysteine decarboxylase, EC 4.1.1.36
   N-((R)-4-Phosphopantothenoyl)-L-cysteine + H+ → CO2 + Pantetheine 4'-phosphate  (cytosol)
   Rhea 16793, 16794; KEGG R03269; MetaNetX MNXR103098

82. Pantetheine-phosphate adenylyltransferase, EC 2.7.7.3
   ATP + H+ + Pantetheine 4'-phosphate → Dephospho-CoA + Diphosphate  (cytosol)
   Genes: k141_80_62
   Rhea 19801, 19802; KEGG R03035; MetaNetX MNXR95892

83. Dephospho-CoA kinase, EC 2.7.1.24
   ATP + Dephospho-CoA → ADP + Coenzyme A + H+  (cytosol)
   Genes: k141_47_8
   Rhea 18245, 18246; KEGG R00130; MetaNetX MNXR97762

84. Pyridoxine kinase, EC 2.7.1.35
   ATP + Pyridoxine → ADP + H+ + Pyridoxine 5'-phosphate  (cytosol)
   Genes: k141_46_32
   Rhea 25108, 25109; KEGG R01909; MetaNetX MNXR103362

85. Pyridoxine 5'-phosphate oxidase (anaerboic
   Nicotinamide adenine dinucleotide + Pyridoxine 5'-phosphate → H+ + Nicotinamide adenine dinucleotide - reduced + Pyridoxal 5'-phosphate  (cytosol)
   MetaNetX MNXR102437

86. O-succinylbenzoate-CoA synthase, EC 4.2.1.113
   2-Succinyl-6-hydroxy-2,4-cyclohexadiene-1-carboxylate → H2O + O-Succinylbenzoate  (cytosol)
   Rhea 10196, 10197; KEGG R04031; MetaNetX MNXR108605

87. O-succinylbenzoate-CoA ligase, EC 6.2.1.26
   ATP + Coenzyme A + O-Succinylbenzoate → AMP + Diphosphate + O-Succinylbenzoyl-CoA  (cytosol)
   Genes: k141_67_46
   Rhea 17009, 17010; KEGG R04030; MetaNetX MNXR104612

88. Naphthoate synthase, EC 4.1.3.36
   O-Succinylbenzoyl-CoA → Coenzyme A + 1,4-Dihydroxy-2-naphthoate  (cytosol)
   Rhea 15525, 15526; KEGG R04150; MetaNetX MNXR102012

89. Tyrosine lyase, EC 4.1.99.19
   S-Adenosyl-L-methionine + Nicotinamide adenine dinucleotide phosphate - reduced + L-Tyrosine → P-Cresol + 5'-Deoxyadenosine + Dehydroglycine + H+ + L-Methionine + Nicotinamide adenine dinucleotide phosphate  (cytosol)
   Genes: k141_90_62
   Rhea 26361, 26362; MetaNetX MNXR104993

90. 5'-deoxyadenosine nuclosidase
   5'-Deoxyadenosine + H2O → 5'-deoxyribose + Adenine  (cytosol)
   Genes: k141_50_109
   Rhea 29859, 29860; MetaNetX MNXR95069

91. Uroporphyrinogen-III synthase, EC 4.2.1.75
   Hydroxymethylbilane → H2O + Uroporphyrinogen III  (cytosol)
   Rhea 18965, 18966; KEGG R03165; MetaNetX MNXR105139

92. Uroporphyrinogen decarboxylase (uroporphyrinogen III), EC 4.1.1.37
   4 H+ + Uroporphyrinogen III → 4 CO2 + Coproporphyrinogen III  (cytosol)
   Rhea 19865, 19866; KEGG R03197; MetaNetX MNXR105140

93. Coproporphyrinogen oxidase (O2 required), EC 1.3.3.3
   Coproporphyrinogen III + 2 H+ + O2 → 2 CO2 + 2 H2O + Protoporphyrinogen IX  (cytosol)
   Genes: k141_67_57
   Rhea 18257, 18258; KEGG R03220; MetaNetX MNXR96880

94. Protoporphyrinogen oxidase (aerobic), EC 1.3.3.4
   1.5 O2 + Protoporphyrinogen IX → 3 H2O + Protoporphyrin  (cytosol)
   MetaNetX MNXR103128

95. Ferrochelatase, EC 4.99.1.1
   Fe2+ + Protoporphyrin → 2 H+ + Protoheme  (cytosol)
   Rhea 22584, 22585; KEGG R00310; MetaNetX MNXR99471

96. Oxygen Independent coproporphyrinogen-III oxidase, EC 1.3.98.3, 1.3.99.22
   2 S-Adenosyl-L-methionine + Coproporphyrinogen III → 2 CO2 + 2 5'-Deoxyadenosine + 2 L-Methionine + Protoporphyrinogen IX  (cytosol)
   Genes: k141_67_57
   Rhea 15425, 15426; KEGG R06895; MetaNetX MNXR96881

97. 3-methyl-2-oxobutanoate hydroxymethyltransferase, EC 2.1.2.11
   3-Methyl-2-oxobutanoate + H2O + 5,10-Methylenetetrahydrofolate → 2-Dehydropantoate + 5,6,7,8-Tetrahydrofolate  (cytosol)
   Rhea 11824, 11825; KEGG R01226; MetaNetX MNXR101702

98. 2-dehydropantoate 2-reductase, EC 1.1.1.169
   2-Dehydropantoate + H+ + Nicotinamide adenine dinucleotide phosphate - reduced → Nicotinamide adenine dinucleotide phosphate + (R)-Pantoate  (cytosol)
   Genes: k141_64_39 or k141_64_40
   Rhea 16233, 16234; KEGG R02472; MetaNetX MNXR97779

99. Pantothenate synthase, EC 6.3.2.1
   Beta-Alanine + ATP + (R)-Pantoate → AMP + H+ + (R)-Pantothenate + Diphosphate  (cytosol)
   Genes: k141_61_38
   Rhea 10912, 10913; KEGG R02473; MetaNetX MNXR102345

100. Pantothenate kinase, EC 2.7.1.33
   ATP + (R)-Pantothenate → D-4'-Phosphopantothenate + ADP + H+  (cytosol)
   Genes: k141_90_169
   Rhea 16373, 16374; KEGG R03018; MetaNetX MNXR103050

101. 4-Hydroxy-L-threonine kinase, EC 2.7.1
   4-Hydroxy-L-threonine + ATP → ADP + H+ + O-Phospho-4-hydroxy-L-threonine  (cytosol)
   Rhea 28787, 28788; MetaNetX MNXR95023

102. 4-Hydroxy-L-threonine synthase, EC 4.2.3.1
   H2O + O-Phospho-4-hydroxy-L-threonine → 4-Hydroxy-L-threonine + Phosphate  (cytosol)
   Genes: k141_90_38
   Rhea 30659, 30660; KEGG R05086; MetaNetX MNXR95024

Genes: k141_90_38, k141_50_109, k141_38_20, k141_10_15, k141_90_37, k141_73_16, k141_82_18, k141_81_11, k141_87_17, k141_67_57, k141_24_62, k141_24_63, k141_68_3, k141_81_34, k141_24_51, k141_68_4, k141_22_20, k141_47_7, k141_81_26, k141_50_12, k141_84_1, k141_90_160, k141_47_8, k141_64_39, k141_64_40, k141_73_33, k141_90_139, k141_68_37, k141_81_24, k141_24_18, k141_33_9, k141_89_15, k141_22_40, k141_22_6, k141_60_41, k141_73_29, k141_24_25, k141_68_2, k141_26_19, k141_90_24, k141_73_15, k141_73_18, k141_83_49, k141_30_60, k141_38_19, k141_73_32, k141_90_2, k141_50_103, k141_73_79, k141_83_54, k141_90_49, k141_46_12, k141_80_57, k141_90_34, k141_81_10, k141_60_9, k141_61_38, k141_90_151, k141_90_152, k141_1_29, k141_46_32, k141_90_169, k141_80_62, k141_81_12, k141_67_46, k141_80_55, k141_81_9, k141_90_61, k141_90_62